# Carbon fixation in photosynthetic organisms - Halorhabdus sp. SVX81
KEGG pathway hasv00710
Organism: Halorhabdus sp. SVX81 (Prokaryotes > Archaea > Methanobacteriota > Halorhabdus)
Genes are placed on KEGG's reference pathway by orthology. The organism may not use every step.
Class: Metabolism > Energy metabolism

## Reductive pentose phosphate cycle (Calvin cycle) (module M00165, partly present)
(1) CO2 + D-Ribulose 1,5-bisphosphate => 3-Phospho-D-glycerate. Reaction R00024. No gene is listed for this step.
(2) 3-Phospho-D-glycerate => 3-Phospho-D-glyceroyl phosphate. ATP + 3-Phospho-D-glycerate <=> ADP + 3-Phospho-D-glyceroyl phosphate (R01512, EC 2.7.2.3). Catalysed by phosphoglycerate kinase: pgk (SVXHr_2013).
(3) 3-Phospho-D-glyceroyl phosphate => D-Glyceraldehyde 3-phosphate. D-Glyceraldehyde 3-phosphate + Orthophosphate + NAD+ <=> 3-Phospho-D-glyceroyl phosphate + NADH + H+ (R01061, EC 1.2.1.12). Catalysed by glyceraldehyde 3-phosphate dehydrogenase (phosphorylating): gapA (SVXHr_2014).
(4) D-Glyceraldehyde 3-phosphate <=> Glycerone phosphate (R01015, EC 5.3.1.1). Catalysed by triosephosphate isomerase (TIM): tpiA (SVXHr_0773), tpiA2 (SVXHr_1223).
(5) D-Glyceraldehyde 3-phosphate + Glycerone phosphate => D-Fructose 1,6-bisphosphate. D-Fructose 1,6-bisphosphate <=> Glycerone phosphate + D-Glyceraldehyde 3-phosphate (R01068, EC 4.1.2.13). Catalysed by fructose-bisphosphate aldolase, class II: fbaA (SVXHr_1947).
(6) D-Fructose 1,6-bisphosphate => D-Fructose 6-phosphate. Reaction R00762. No gene is listed for this step.
(7) D-Fructose 6-phosphate + D-Glyceraldehyde 3-phosphate <=> D-Erythrose 4-phosphate + D-Xylulose 5-phosphate (R01067, EC 2.2.1.1). Catalysed by transketolase: tktA1 (SVXHr_0768), tktA2 (SVXHr_0769).
(8) D-Erythrose 4-phosphate + Glycerone phosphate => Sedoheptulose 1,7-bisphosphate. Sedoheptulose 1,7-bisphosphate <=> Glycerone phosphate + D-Erythrose 4-phosphate (R01829, EC 4.1.2.13). Catalysed by fructose-bisphosphate aldolase, class II: fbaA.
(9) From the product of step 7: D-Erythrose 4-phosphate + D-Fructose 6-phosphate => Sedoheptulose 7-phosphate + D-Glyceraldehyde 3-phosphate. Sedoheptulose 7-phosphate + D-Glyceraldehyde 3-phosphate <=> D-Erythrose 4-phosphate + D-Fructose 6-phosphate (R08575, EC 2.2.1.2). Catalysed by transaldolase: talA (SVXHr_0770).
(10) From the product of step 8: Sedoheptulose 1,7-bisphosphate => Sedoheptulose 7-phosphate. Reaction R01845. No gene is listed for this step.
(11) Sedoheptulose 7-phosphate + D-Glyceraldehyde 3-phosphate <=> D-Ribose 5-phosphate + D-Xylulose 5-phosphate (R01641, EC 2.2.1.1). Catalysed by transketolase: tktA1, tktA2.
(12) D-Ribose 5-phosphate <=> D-Ribulose 5-phosphate (R01056, EC 5.3.1.6). Catalysed by ribose 5-phosphate isomerase A: rpiA (SVXHr_0785).
(13) From the product of step 11: D-Xylulose 5-phosphate => D-Ribulose 5-phosphate. D-Ribulose 5-phosphate <=> D-Xylulose 5-phosphate (R01529, EC 5.1.3.1). Catalysed by ribulose-phosphate 3-epimerase: rpe (SVXHr_0783).
(14) D-Ribulose 5-phosphate => D-Ribulose 1,5-bisphosphate. Reaction R01523. No gene is listed for this step.

## C4-dicarboxylic acid cycle, NADP - malic enzyme type (module M00172, partly present)
(1) Phosphoenolpyruvate => Oxaloacetate. Orthophosphate + Oxaloacetate <=> H2O + Phosphoenolpyruvate + CO2 (R00345, EC 4.1.1.31). Catalysed by phosphoenolpyruvate carboxylase: ppc (SVXHr_0161).
(2) Oxaloacetate => (S)-Malate. Reaction R00343. No gene is listed for this step.
(3) (S)-Malate <=> Pyruvate + CO2. (S)-Malate + NADP+ <=> Pyruvate + CO2 + NADPH + H+ (R00216, EC 1.1.1.40). Catalysed by malate dehydrogenase (oxaloacetate-decarboxylating)(NADP+): sfcA (SVXHr_1570).
(4) Pyruvate => Phosphoenolpyruvate. Reaction R00206. No gene is listed for this step.
